AGORA2 Salmonella enterica subsp enterica serovar Typhimurium str STm10: Lipopolysaccharide biosynthesis
Organism: Salmonella enterica subsp enterica serovar Typhimurium str STm10
30 reactions and 33 genes.

reaction | equation | compartment | EC | gene rule | PMID
3-deoxy-D-manno-octulosonic-acid 8-phosphate synthease, reversible | D-Arabinose 5-phosphate + H2O + Phosphoenolpyruvate <-> 3-Deoxy-D-manno-octulosonate 8-phosphate + phosphate | cytosol | 2.5.1.55 | B578_RS46300 | -
3-deoxy-manno-octulosonate-8-phosphatase | H2O + 3-Deoxy-D-manno-octulosonate 8-phosphate -> 3-Deoxy-D-manno-2-octulosonate + phosphate | cytosol | 3.1.3.45 | B578_RS48045 or WP_000030034.1 | -
3-deoxy-manno-octulosonate cytidylyltransferase | CTP + 3-Deoxy-D-manno-2-octulosonate -> CMP-3-deoxy-D-manno-octulosonate + Diphosphate | cytosol | 2.7.7.38 | (WP_000011576.1 or B578_RS46675) or (WP_000922422.1 or B578_RS32055) | -
3-deoxy-D-manno-octulosonic acid transferase | CMP-3-deoxy-D-manno-octulosonate + KDO-lipid IV(A) <-> CMP + H+ + KDO(2)-lipid IV(A) | cytosol | 2.4.99.13 | - | -
Endotoxin Synthesis (lauroyl transferase) | Dodecanoyl-ACP (n-C12:0ACP) + KDO(2)-lipid IV(A) -> acyl carrier protein + KDO(2)-lipid IV(A) with laurate | cytosol | 2.3.1.- | B578_RS30830 or WP_000163973.1 or B578_RS31305 or B578_RS50555 | -
Endotoxin Synthesis (myristoyl transferase) | KDO(2)-lipid IV(A) with laurate + Myristoyl-ACP (n-C14:0ACP) -> acyl carrier protein + KDO(2)-lipid (A) | cytosol | 2.3.1.- | WP_000448401.1 | -
heptosyltransferase I (LPS core synthesis) | ADP-L-glycero-D-manno-heptose + KDO(2)-lipid (A) -> ADP + H+ + heptosyl-kdo2-lipidA | cytosol | 2.4.1.- | B578_RS43600 | -
heptosyltransferase II (LPS core synthesis) | ADP-L-glycero-D-manno-heptose + heptosyl-kdo2-lipidA -> ADP + H+ + heptosyl-heptosyl-kdo2-lipidA | cytosol | 2.4.1.- | B578_RS43605 | -
LPS heptose kinase I (LPS core synthesis) | ATP + heptosyl-heptosyl-kdo2-lipidA -> ADP + H+ + phospho-heptosyl-heptosyl-kdo2-lipidA | cytosol | 2.7.1.166 | B578_RS43555 | -
heptosyltransferase III (LPS core synthesis) | ADP-L-glycero-D-manno-heptose + phospho-heptosyl-heptosyl-kdo2-lipidA -> ADP + H+ + heptosyl-phospho-heptosyl-heptosyl-kdo2-lipidA | cytosol | 2.4.1.- | B578_RS43545 | -
LPS heptose kinase II (LPS core synthesis) | ATP + heptosyl-phospho-heptosyl-heptosyl-kdo2-lipidA -> ADP + H+ + phospho-heptosyl-phospho-heptosyl-heptosyl-kdo2-lipidA | cytosol | 2.7.1.167 | B578_RS43580 | -
3-deoxy-D-manno-octulosonic acid transferase III (LPS core biosynthesis) | CMP-3-deoxy-D-manno-octulosonate + phospho-heptosyl-phospho-heptosyl-heptosyl-kdo2-lipidA -> CMP + H+ + kdo-phospho-heptosyl-phospho-heptosyl-heptosyl-kdo2-lipidA | cytosol | 2.4.99.12 | B578_RS43585 | -
rhamnosyltransferase I (LPS core biosynthesis) | dTDP-L-rhamnose + kdo-phospho-heptosyl-phospho-heptosyl-heptosyl-kdo2-lipidA -> dTDP + H+ + inner core oligosaccharide lipid A (E coli) | cytosol | 2.4.1.- | - | -
glucosyltransferase I (LPS core synthesis) | inner core oligosaccharide lipid A (E coli) + UDPglucose -> glucosyl-inner core oligosaccharide lipid A + H+ + UDP | cytosol | 2.4.1.- | B578_RS43550 | -
galactosyltransferase I (LPS core synthesis) | glucosyl-inner core oligosaccharide lipid A + UDPglucose -> galactosyl-glucosyl-inner core oligosaccharide lipid A + H+ + UDP | cytosol | 2.4.1.- | B578_RS43565 | -
glucosyltransferase II (LPS core synthesis) | galactosyl-glucosyl-inner core oligosaccharide lipid A + UDPglucose -> glucosyl-galactosyl-glucosyl-inner core oligosaccharide lipid A + H+ + UDP | cytosol | 2.4.1.- | - | -
glucosyltransferase III (LPS core synthesis) | glucosyl-galactosyl-glucosyl-inner core oligosaccharide lipid A + UDPglucose -> glucosyl-glucosyl-galactosyl-glucosyl-inner core oligosaccharide lipid A + H+ + UDP | cytosol | 2.4.1.- | - | -
heptosyltransferase IV (LPS core synthesis) | ADP-L-glycero-D-manno-heptose + glucosyl-glucosyl-galactosyl-glucosyl-inner core oligosaccharide lipid A -> ADP + core oligosaccharide lipid A + H+ | cytosol | 2.4.1.56 | B578_RS43590 | -
3-deoxy-D-manno-octulosonic acid transferase | CMP-3-deoxy-D-manno-octulosonate + 2,3,23-Tetrakis(beta-hydroxymyristoyl)-D-glucosaminyl-1,6-beta-D-glucosamine 1,4-bisphosphate -> CMP + H+ + KDO-lipid IV(A) | cytosol | 2.4.99.12 | - | -
sedoheptulose 7-phosphate isomerase (reversible) | Sedoheptulose 7-phosphate <-> D-Glycero-D-manno-heptose 7-phosphate | cytosol | 5.3.1.- | - | -
D-glycero-D-manno-heptose 7-phosphate kinase | ATP + D-Glycero-D-manno-heptose 7-phosphate -> ADP + D-Glycero-D-manno-heptose 1,7-bisphosphate + H+ | cytosol | 2.7.1.167, 2.7.7.70 | - | -
D-glycero-D-manno-heptose 1,7-bisphosphate phosphatase | D-Glycero-D-manno-heptose 1,7-bisphosphate + H2O -> D-Glycero-D-manno-heptose 1-phosphate + phosphate | cytosol | 3.1.3.82, 3.1.3.83 | B578_RS31925 | -
D-glycero-D-manno-hepose 1-phosphate adenyltransferase | ATP + D-Glycero-D-manno-heptose 1-phosphate + H+ -> ADP-D-glycero-D-manno-heptose + Diphosphate | cytosol | 2.7.1.167, 2.7.7.70 | - | -
ADP-D-glycero-D-manno-heptose epimerase | ADP-D-glycero-D-manno-heptose -> ADP-L-glycero-D-manno-heptose | cytosol | 5.1.3.20 | B578_RS43610 or WP_000525751.1 | -
dTDP-4-dehydrorhamnose reductase, reversible | dTDP-4-dehydro-6-deoxy-L-mannose(2-) + H+ + NADPH <-> dTDP-L-rhamnose + NADP+ | cytosol | 1.1.1.133 | B578_RS35630 or B578_RS35630 | -
UDP-3-O-acetylglucosamine deacetylase | H2O + UDP-3-O-(3-hydroxytetradecanoyl)-N-acetylglucosamine -> Acetate + UDP-3-O-(3-hydroxytetradecanoyl)-D-glucosamine | cytosol | 3.5.1.108 | WP_000595487.1 or B578_RS32495 | -
UDP-3-O-(3-hydroxymyristoyl)glucosamine acyltransferase | (R)-3-Hydroxytetradecanoyl-[acyl-carrier protein] + UDP-3-O-(3-hydroxytetradecanoyl)-D-glucosamine -> acyl carrier protein + H+ + UDP-2,3-bis(3-hydroxytetradecanoyl)glucosamine | cytosol | 2.3.1.191 | B578_RS32035 | -
Lipid A disaccaride synthase | 2,3-Bis(3-hydroxytetradecanoyl)-beta-D-glucosaminyl 1-phosphate + UDP-2,3-bis(3-hydroxytetradecanoyl)glucosamine -> H+ + Lipid A Disaccharide + UDP | cytosol | 2.4.1.182 | B578_RS32020 or WP_000741212.1 | -
Tetraacyldisaccharide 4kinase | ATP + Lipid A Disaccharide -> ADP + H+ + 2,3,23-Tetrakis(beta-hydroxymyristoyl)-D-glucosaminyl-1,6-beta-D-glucosamine 1,4-bisphosphate | cytosol | 2.7.1.130 | B578_RS46660 or WP_000561681.1 | -
UDP-sugar hydrolase | H2O + UDP-2,3-bis(3-hydroxytetradecanoyl)glucosamine -> 2 H+ + 2,3-Bis(3-hydroxytetradecanoyl)-beta-D-glucosaminyl 1-phosphate + UMP | cytosol | 3.6.1.45 | B578_RS37670 | -